Squalene and cholesterol synthesis in an organism or community that the file does not name
Subsystem of recon2 (opencobra/cobratoolbox), a genome-scale metabolic model of an organism or community that the file does not name. It holds 6 reactions and 7 genes.

- desmosterol + proton + NADPH(4-) → cholesterol + NADP(3-) in the endoplasmic reticulum. Desmosterol reductase, encoded by HGNC:2859.
- 2 proton + (3S)-3-hydroxy-3-methylglutaryl-CoA + 2 NADPH(4-) → coenzyme A(4-) + (R)-mevalonate + 2 NADP(3-) in the cytosol. Hydroxymethylglutaryl CoA reductase (ir) in cytosol, encoded by HGNC:5006.
- ATP(4-) + (R)-mevalonate → (R)-5-phosphonatomevalonate(3-) + ADP(3-) + proton in the cytosol. mevalonate kinase (atp) cytosol, encoded by HGNC:7530.
- (R)-5-phosphonatomevalonate(3-) + ATP(4-) → (R)-5-diphosphomevalonic acid + ADP(3-) in the cytosol. phosphomevalonate kinase, cytosol, encoded by HGNC:9141.
- (R)-5-diphosphomevalonic acid + ATP(4-) → ADP(3-) + carbon dioxide + isopentenyl diphosphate(3-) + hydrogenphosphate in the cytosol. diphosphomevalonate decarboxylase, cytosol, encoded by HGNC:7529.
- isopentenyl diphosphate(3-) ⇌ prenyl diphosphate(3-) in the cytosol. isopentenyl-diphosphate D-isomerase (EC 5.3.3.2), encoded by HGNC:23487 or HGNC:5387.

Genes: HGNC:7529, HGNC:2859, HGNC:5006, HGNC:23487, HGNC:5387, HGNC:7530, HGNC:9141